Pathway: Carbapenem biosynthesis - Streptomyces sp. RPA4-2
KEGG pathway srpz00332
Organism: Streptomyces sp. RPA4-2 (Prokaryotes > Bacteria > Actinomycetota > Streptomyces)
Genes are placed on KEGG's reference pathway by orthology. The organism may not use every step.
Class: Metabolism > Biosynthesis of other secondary metabolites

Carbapenems are broad-spectrum beta-lactam antibiotics, which are often considered as the antibiotics of last resort. A naturally occurring carbapenem, thienamycin, was first discovered in Streptomyces cattleya. This diagram shows how a simple carbapenem, carbapenem-3-carboxylate, is synthesized from malonyl-CoA and pyrroline-5-carboxylate. For structurally complex carbapenems, such as thienamycin, olivanic acid, epi-thienamycin and carbapenems of the OA-6129 group, uncertainty remains about the mechanism and timing for the inversion of the C-5 carbapenam bridgehead, the desaturation of the C-2/C-3 bond and the attachment of the C-2 and C-6 side chains.

Reactions:
  L-Glutamate => L-Glutamyl 5-phosphate. ATP + L-Glutamate <=> ADP + L-Glutamyl 5-phosphate (R00239, EC 2.7.2.11). Catalysed by glutamate 5-kinase: proB (HEP85_14230).
  L-Glutamyl 5-phosphate => L-Glutamate 5-semialdehyde. L-Glutamate 5-semialdehyde + Orthophosphate + NADP+ <=> L-Glutamyl 5-phosphate + NADPH + H+ (R03313, EC 1.2.1.41). Catalysed by glutamate-5-semialdehyde dehydrogenase: HEP85_14220.
